Urea cycle in Enterococcus faecalis TX0031
Subsystem of AGORA2 Enterococcus faecalis TX0031, a genome-scale metabolic model of Enterococcus faecalis TX0031, version 2.01. It holds 6 reactions and 6 genes.

1. L-Glutamate 5-Semialdehyde Dehydratase (Spontaneous)
   L-Glutamate 5-semialdehyde → 1-Pyrroline-5-carboxylate + H2O + H+  (cytosol)

2. Glycine Amidinotransferase, Cytosolic, EC 2.1.4.1
   L-arginine + Glycine ⇌ guanidinoacetic acid + Ornithine  (cytosol)
   Genes: HMPREF9502_RS07290

3. ornithine carbamoyltransferase, EC 2.1.3.3
   Carbamoyl phosphate + Ornithine ⇌ L-citrulline + H+ + phosphate  (cytosol)
   Genes: 749499.3.1040_21.peg or 749499.3.2554_21.peg

4. L Citrulline N5 carbamoyldihydrolase
   L-citrulline + H2O + 2 H+ → CO2 + Ammonium + Ornithine  (cytosol)
   Genes: WP_002355051.1

5. Ornithine Decarboxylase, EC 4.1.1.17
   H+ + Ornithine → CO2 + Putrescine  (cytosol)
   Genes: WP_002357666.1 or HMPREF9502_RS14860

6. Spermidine Synthase, EC 2.5.1.16
   S-Adenosylmethioninamine + Putrescine → 5-Methylthioadenosine + H+ + Spermidine  (cytosol)